De Novo Triacylglycerol Biosynthesis TG(a-25:0/15:0/8:0) (SMP0038863, PW039767)

Organism: Homo sapiens
Category: Metabolic

Summary
A triglyceride (TG, triacylglycerol, TAG, or triacylglyceride) is an ester derived from glycerol and three fatty acids. Triglycerides are the main constituents of body fat in humans and other animals, as well as vegetable fat. They are also present in the blood to enable the bidirectional transference of adipose fat and blood glucose from the liver, and are a major component of human skin oils. (Wikipedia) De novo biosynthesis of triglycerides is also known as the phosphatidic acid pathway, and it is mainly associated with the liver and adipose tissue. All membrane-localized enzymes are coloured dark green in the image. First, dihydroxyacetone phosphate (or glycerone phosphate) from glycolysis is used by the cytosolic enzyme glycerol-3-phosphate dehydrogenase [NAD(+)] to synthesize sn-glycerol 3-phosphate. Second, the mitochondrial outer membrane enzyme glycerol-3-phosphate acyltransferase esterifies an acyl-group to the sn-1 position of sn-glycerol 3-phosphate to form 1-acyl-sn-glycerol 3-phosphate (lysophosphatidic acid or LPA). The next three steps are localized to the endoplasmic reticulum membrane. The enzyme 1-acyl-sn-glycerol-3-phosphate acyltransferase converts LPA into phosphatidic acid (1,2-diacyl-sn-glycerol 3-phosphate) by esterifying an acyl-group to the sn-2 position of the glycerol backbone. Next, magnesium-dependent phosphatidate phosphatase catalyzes the conversion of phosphatidic acid into diacylglycerol. Last, the enzyme diacylglycerol O-acyltransferase synthesizes triacylglycerol from diacylglycerol and a fatty acyl-CoA.

Proteins
Glycerol-3-phosphate acyltransferase 1, mitochondrial (GPAM, Q9HCL2); Glycerol-3-phosphate dehydrogenase [NAD(+)], cytoplasmic (GPD1, P21695); 1-acyl-sn-glycerol-3-phosphate acyltransferase alpha (AGPAT1, Q99943); Diacylglycerol O-acyltransferase 1 (DGAT1, O75907); Phosphatidate phosphatase LPIN1 (LPIN1, Q14693)

Metabolites
Anteisopentacosanoyl-CoA; Coenzyme A; DG(a-25:0/15:0/0:0); Dihydroxyacetone phosphate; Glycerol 3-phosphate; Hydrogen Ion; LPA(a-25:0/0:0); NAD; NADH; Octanoyl-CoA; PA(a-25:0/15:0); Pentadecanoyl-CoA; Phosphate; TG(a-25:0/15:0/8:0); Water

Steps
1. NADH + Dihydroxyacetone phosphate + Hydrogen Ion => NAD + Glycerol 3-phosphate; enzyme: Glycerol-3-phosphate dehydrogenase [NAD(+)], cytoplasmic (GPD1)
2. Anteisopentacosanoyl-CoA + Glycerol 3-phosphate => Coenzyme A + LPA(a-25:0/0:0); enzyme: Glycerol-3-phosphate acyltransferase 1, mitochondrial (GPAM)
3. LPA(a-25:0/0:0) + Pentadecanoyl-CoA => Coenzyme A + PA(a-25:0/15:0); enzyme: 1-acyl-sn-glycerol-3-phosphate acyltransferase alpha (AGPAT1)
4. PA(a-25:0/15:0) + Water => DG(a-25:0/15:0/0:0) + Phosphate; enzyme: Phosphatidate phosphatase LPIN1 (LPIN1)
5. DG(a-25:0/15:0/0:0) + Octanoyl-CoA => Coenzyme A + TG(a-25:0/15:0/8:0); enzyme: Diacylglycerol O-acyltransferase 1 (DGAT1)

Linked pathways
Glycolysis via Dihydroxyacetone phosphate

References
PMID 18238778, PMID 21873652, PMID 16214399, PMID 8944226, PMID 24549054, PMID 7772607, PMID 14702039, PMID 17974005